One subsystem of bin26.mdl (vicru93/Community-scale-metabolic-modelling-in-AD), a genome-scale metabolic model of an organism or community that the file does not name: 4 reactions and 2 genes.
The model file names no subsystems; reactions are grouped by the subsystem or pathway that their identifiers have in BiGG, VMH, KEGG or MetaCyc, so a group may be only a fragment of its pathway.

1. N-Acetyl-D-glucosamine(anhydrous)N-Acetylmuramyl-tripeptide amidase
   H2O + N-Acetyl-D-glucosamine(anhydrous)N-Acetylmuramyl-tripeptide <=> L-alanine-D-glutamate-meso-2,6-diaminoheptanedioate + N-Acetyl-D-glucosamine(anhydrous)N-Acetylmuramic acid  (cytosol)
   Genes: Anotacion_Arquea_Bin26_A6.CDS.1614 and Anotacion_Arquea_Bin26_A6.CDS.1614_mRNA
   MetaNetX MNXR95543

2. anhydrous-N-Acetylmuramyl-tripeptide amidase
   H2O + 1,6-anhydrous-N-Acetylmuramyl-tripeptide <=> L-alanine-D-glutamate-meso-2,6-diaminoheptanedioate + 1,6-anhydrous-N-Acetylmuramate  (cytosol)
   Genes: Anotacion_Arquea_Bin26_A6.CDS.1614 and Anotacion_Arquea_Bin26_A6.CDS.1614_mRNA
   MetaNetX MNXR95792

3. anhydrous-N-Acetylmuramyl-tetrapeptide amidase
   H2O + 1,6-anhydrous-N-Acetylmuramyl-tetrapeptide <=> L-alanine-D-glutamate-meso-2,6-diaminoheptanedioate-D-alanine + 1,6-anhydrous-N-Acetylmuramate  (cytosol)
   Genes: Anotacion_Arquea_Bin26_A6.CDS.1614 and Anotacion_Arquea_Bin26_A6.CDS.1614_mRNA
   MetaNetX MNXR95793

4. N-Acetyl-D-glucosamine(anhydrous)N-Acetylmuramyl-tetrapeptide amidase
   H2O + N-Acetyl-D-glucosamine(anhydrous)N-Acetylmuramyl-tetrapeptide <=> L-alanine-D-glutamate-meso-2,6-diaminoheptanedioate-D-alanine + N-Acetyl-D-glucosamine(anhydrous)N-Acetylmuramic acid  (cytosol)
   Genes: Anotacion_Arquea_Bin26_A6.CDS.1614 and Anotacion_Arquea_Bin26_A6.CDS.1614_mRNA
   MetaNetX MNXR95546

Subsystem: Murein Recycling